# Cardiolipin Biosynthesis CL(16:0/18:0/21:0/22:0) (SMP0206027)

Organism: Homo sapiens
Category: Metabolite Pathway / Metabolic

## Reactions among these elements
1. Dihydroxyacetone phosphate + NADH => Glycerol 3-phosphate + NAD; catalyst: Glycerol-3-phosphate dehydrogenase [NAD(+)], cytoplasmic (GPD1)
2. LysoPA(16:0/0:0) + Stearoyl-CoA => PA(16:0/18:0) + Coenzyme A; catalyst: 1-Acyl-sn-glycerol-3-phosphate acyltransferase epsilon (AGPAT5)
3. Cytidine triphosphate + PA(16:0/18:0) => Pyrophosphate + CDP-DG(16:0/18:0); catalyst: Phosphatidate cytidylyltransferase 2 (CDS2)
4. CDP-DG(16:0/18:0) + Glycerol 3-phosphate => PGP(16:0/18:0) + Cytidine monophosphate; catalyst: CDP-diacylglycerol--glycerol-3-phosphate 3-phosphatidyltransferase, mitochondrial (PGS1)

## Proteins
Glycerol-3-phosphate dehydrogenase [NAD(+)], cytoplasmic (GPD1, P21695); 1-Acyl-sn-glycerol-3-phosphate acyltransferase epsilon (AGPAT5, Q9NUQ2); Phosphatidate cytidylyltransferase 2 (CDS2, O95674); CDP-diacylglycerol--glycerol-3-phosphate 3-phosphatidyltransferase, mitochondrial (PGS1, Q32NB8); Phosphatidylglycerophosphatase and protein-tyrosine phosphatase 1 (PTPMT1, Q8WUK0); Glycerol-3-phosphate acyltransferase

## Genes in the diagram
GPAM

## Metabolites
CDP-DG(16:0/18:0); Coenzyme A; Cytidine monophosphate; Cytidine triphosphate; Dihydroxyacetone phosphate; Glycerol 3-phosphate; Hydrogen Ion; LysoPA(16:0/0:0); NAD; NADH; PA(16:0/18:0); PG(16:0/16:0); PGP(16:0/18:0); Phosphate; Pyrophosphate; Stearoyl-CoA; Water

## Description
Cardiolipin (CL) is an important component of the inner mitochondrial membrane where it constitutes about 20% of the total lipid composition. It is essential for the optimal function of numerous enzymes that are involved in mitochondrial energy metabolism (Wikipedia). Cardiolipin biosynthesis occurs mainly in the mitochondria, but there also exists an alternative synthesis route for CDP-diacylglycerol that takes place in the endoplasmic reticulum. This second route may supplement this pathway. All membrane-localized enzymes are coloured dark green in the image. First, dihydroxyacetone phosphate (or glycerone phosphate) from glycolysis is used by the cytosolic enzyme glycerol-3-phosphate dehydrogenase [NAD(+)] to synthesize sn-glycerol 3-phosphate. Second, the mitochondrial outer membrane enzyme glycerol-3-phosphate acyltransferase esterifies an acyl-group to the sn-1 position of sn-glycerol 3-phosphate to form 1-acyl-sn-glycerol 3-phosphate (lysophosphatidic acid or LPA). Third, the enzyme 1-acyl-sn-glycerol-3-phosphate acyltransferase converts LPA into phosphatidic acid (PA or 1,2-diacyl-sn-glycerol 3-phosphate) by esterifying an acyl-group to the sn-2 position of the glycerol backbone. PA is then transferred to the inner mitochondrial membrane to continue cardiolipin synthesis. Fourth, magnesium-dependent phosphatidate cytidylyltransferase catalyzes the conversion of PA into CDP-diacylglycerol. Fifth, CDP-diacylglycerol--glycerol-3-phosphate 3-phosphatidyltransferase synthesizes phosphatidylglycerophosphate (PGP). Sixth, phosphatidylglycerophosphatase and protein-tyrosine phosphatase dephosphorylates PGP to form phosphatidylglycerol (PG). Last, cardiolipin synthase catalyzes the synthesis of cardiolipin by transferring a phosphatidyl group from a second CDP-diacylglycerol to PG. It requires a divalent metal cation cofactor.

## References
PMID 16678169, PMID 21173190, PMID 22409430, PMID 16460752, PMID 24549054, PMID 7772607, PMID 14702039, PMID 17974005